Purine metabolism in Burkholderia multivorans
Subsystem of 87883.148 (emmamglass/ProbioticsAndWomensHealth), a genome-scale metabolic model of Burkholderia multivorans. It holds 87 reactions and 146 genes.
The model file names no subsystems; reactions are grouped by the subsystem or pathway that their identifiers have in BiGG, VMH, KEGG or MetaCyc, so a group may be only a fragment of its pathway.
Identifiers like bmul:NP80_3213 are KEGG genes, often of other species, which seem to stand in for this genome's matching genes.

1. Ureidoglycine Aminohydrolase, EC 3.5.3.-, 3.5.3.26
   Ureidoglycine + H2O => NH3 + Ureidoglycolate  (cytosol)
   Genes: bmul:NP80_3213 or cid:P73_3912

2. Ureidoglycolase, EC 4.3.2.3
   Ureidoglycolate <=> Glyoxalate + Urea  (cytosol)
   Genes: bmul:NP80_2025 or bmul:NP80_3270 or bmj:BMULJ_00499 or plul:FOB45_19490

3. Allantoate Amidinohydrolase, EC 3.5.3.4
   H2O + Allantoate <=> Urea + Ureidoglycolate  (cytosol)
   Genes: bmul:NP80_680 or bmj:BMULJ_01938

4. Allantoinase, EC 3.5.2.5
   (S)-(+)-allantoin + H2O => Allantoate + H+  (cytosol)
   Genes: bmk:DM80_3006

5. 2'-Deoxyguanosine 5'-diphosphate:oxidized-thioredoxin, EC 1.17.4.1
   GDP + trdrd <=> dGDP + H2O + trdox  (cytosol)
   Genes: bmj:BMULJ_00448 or bmul:NP80_634 or mkr:MKOR_38700

6. dATP:pyruvate O2-phosphotransferase, EC 2.7.1.40
   Phosphoenolpyruvate + H+ + dGDP <=> Pyruvate + dGTP  (cytosol)
   Genes: bmj:BMULJ_02589

7. GTP:pyruvate 2-O-phosphotransferase, EC 2.7.1.40
   GDP + Phosphoenolpyruvate + H+ <=> Pyruvate + GTP  (cytosol)
   Genes: bmj:BMULJ_02589

8. dATP:pyruvate 2-O-phosphotransferase, EC 2.7.1.40
   Phosphoenolpyruvate + H+ + dADP <=> dATP + Pyruvate  (cytosol)
   Genes: bmj:BMULJ_02589

9. Dadp Phosphotransferase, EC 2.7.4.6
   ATP + dADP <=> ADP + dATP  (cytosol)
   Genes: bmj:BMULJ_01783

10. dGTP triphosphohydrolase, EC 3.1.5.1
   dGTP + H2O <=> Deoxyguanosine + Triphosphate + H+  (cytosol)
   Genes: bmul:NP80_439

11. ATP:deoxyguanosine 5'-phosphotransferase, EC 2.7.1.113
   ATP + Deoxyguanosine <=> ADP + H+ + dGMP  (cytosol)
   Genes: bmul:NP80_789

12. 2'-Deoxyguanosine 5'-monophosphate phosphohydrolase, EC 3.1.3.5
   dGMP + H2O => Phosphate + Deoxyguanosine  (cytosol)
   Genes: bmul:NP80_3505 or actn:L083_1198 or hip:CGSHiEE_04680 or bln:Blon_2163 or bmul:NP80_1883

13. Dgmp Phosphotransferase, EC 2.7.4.12, 2.7.4.8
   ATP + H+ + dGMP <=> ADP + dGDP  (cytosol)
   Genes: bmj:BMULJ_00835

14. Dgdp Phosphotransferase, EC 2.7.4.6
   ATP + dGDP <=> ADP + dGTP  (cytosol)
   Genes: bmj:BMULJ_01783

15. 2'-Deoxyguanosine 5'-triphosphate diphosphohydrolase, EC 3.6.1.-, 3.6.1.19
   H2O + dGTP => PPi + 2 H+ + dGMP  (cytosol)
   Genes: bmul:NP80_1085 or gct:GC56T3_0826 or pbq:C3V37_07720 or noh:G5V57_13955

16. 2'-Deoxyadenosine 5'-diphosphate:oxidized-thioredoxin, EC 1.17.4.1
   ADP + trdrd <=> dADP + H2O + trdox  (cytosol)
   Genes: bmj:BMULJ_00448 or bmul:NP80_634 or mkr:MKOR_38700

17. Atp:Damp Phosphotransferase, EC 2.7.4.11, 2.7.4.3
   ATP + H+ + dAMP <=> ADP + dADP  (cytosol)
   Genes: bmj:BMULJ_02512

18. Adenylate Cyclase, Nucleus, EC 4.6.1.1
   ATP => cAMP + PPi + H+  (cytosol)
   Genes: sulr:B649_05835 or pht:BLM14_11895 or rga:RGR602_CH00817 or rhl:LPU83_pLPU83d0820 or pgd:Gal_03421 or bof:FQV39_14950 or arp:NIES39_E02730 or oxy:HCG48_15465 or lfs:HFV01_24045 or ter:Tery_3412 or tig:THII_1930 or oac:Oscil6304_5106 or same:SAMCFNEI73_Ch0106 or moc:BB934_40155 or reh:H16_A0674 or rhi:NGR_b06050 or rrs:RoseRS_2694 or rhz:RHPLAN_69280 or same:SAMCFNEI73_pA0217 or noh:G5V57_28390 or lep:Lepto7376_4199 or lch:Lcho_0045 or hyg:AUC43_15555 or pga:PGA1_c33620 or fri:FraEuI1c_6737 or meso:BSQ44_06400 or dja:HY57_20730

19. Adenosine 3',5'-Phosphate 5'-Nucleotidohydrolase, Nucleus, EC 3.1.4.17, 3.1.4.53
   H2O + cAMP => AMP + H+  (cytosol)
   Genes: bmul:NP80_1332 or gba:J421_5144 or phh:AFB00_23475

20. Guanylate Cyclase, Nucleus, EC 4.6.1.1, 4.6.1.2
   GTP => cGMP + PPi + H+  (cytosol)
   Genes: sulr:B649_05835 or pht:BLM14_11895 or rga:RGR602_CH00817 or rhl:LPU83_pLPU83d0820 or pgd:Gal_03421 or bof:FQV39_14950 or arp:NIES39_E02730 or oxy:HCG48_15465 or lfs:HFV01_24045 or ter:Tery_3412 or tig:THII_1930 or oac:Oscil6304_5106 or same:SAMCFNEI73_Ch0106 or moc:BB934_40155 or reh:H16_A0674 or rhi:NGR_b06050 or rrs:RoseRS_2694 or rhz:RHPLAN_69280 or same:SAMCFNEI73_pA0217 or noh:G5V57_28390 or lep:Lepto7376_4199 or lch:Lcho_0045 or hyg:AUC43_15555 or pga:PGA1_c33620 or fri:FraEuI1c_6737 or meso:BSQ44_06400 or dja:HY57_20730

21. Diphosphate 5-Phospho-Alpha-D-Ribosyltransferase, EC 2.4.2.22, 2.4.2.7, 2.4.2.8
   Guanine + PRPP => GMP + PPi + H+  (cytosol)
   Genes: bcj:BCAL0820 or bmj:BMULJ_00443 or cha:CHAB381_0833 or syf:Synpcc7942_2454

22. 5'-AMP nucleotidase, EC 3.1.3.5
   H2O + GMP <=> Guanosine + Phosphate  (cytosol)
   Genes: bmul:NP80_3505 or actn:L083_1198 or hip:CGSHiEE_04680 or bln:Blon_2163 or bmul:NP80_1883

23. Guanylate Kinase, EC 2.7.4.8
   ATP + H+ + GMP <=> ADP + GDP  (cytosol)
   Genes: bmj:BMULJ_00835

24. 1-(5'-Phosphoribosyl)-5-Amino-4-Imidazolecarboxamide:Pyrophosphate Phosphoribosyltransferase, EC 2.4.2.7
   5-Amino-4-imidazolecarboxyamide + PRPP => AICAR + PPi + H+  (cytosol)
   Genes: bcj:BCAL0820 or syf:Synpcc7942_2454

25. 6-N-(1,2-Dicarboxyethyl)Amp Amp-Lyase, EC 4.3.2.2
   SAICAR <=> Fumarate + AICAR  (cytosol)
   Genes: bmul:NP80_701

26. 6-N-(1,2-dicarboxyethyl)AMP AMP-lyase, EC 4.3.2.2
   Adenylosuccinate <=> AMP + Fumarate  (cytosol)
   Genes: bmul:NP80_701

27. 10-Formyltetrahydrofolate:5'-phosphoribosyl-5-amino-4-, EC 2.1.2.3
   10-Formyltetrahydrofolate + AICAR <=> FAICAR + Tetrahydrofolate  (cytosol)
   Genes: bmul:NP80_725

28. Phosphoribosylglycinamide Formyltransferase, EC 2.1.2.2
   10-Formyltetrahydrofolate + GAR <=> H+ + Tetrahydrofolate + N-Formyl-GAR  (cytosol)
   Genes: bmul:NP80_2654 or bmul:NP80_2440 or lrn:CMV25_09490

29. Phosphoribosylformylglycinamidine Synthase, EC 6.3.5.3
   H2O + ATP + L-Glutamine + N-Formyl-GAR => ADP + Phosphate + L-Glutamate + H+ + 5'-Phosphoribosylformylglycinamidine  (cytosol)
   Genes: hco:LOKO_01542 or bmul:NP80_1974

30. Phosphoribosylformylglycinamidine Cyclo-Ligase, EC 6.3.3.1
   5'-Phosphoribosylformylglycinamidine + ATP <=> AIR + ADP + Phosphate + H+  (cytosol)
   Genes: ruk:A4V00_16220 or bmul:NP80_794

31. 5-Amino-1-(5-Phospho-D-Ribosyl)Imidazole:Carbon-Dioxide Ligase (Adp-Forming), EC 6.3.4.18
   ATP + H2CO3 + AIR => 5-phosphoribosyl-5-carboxyaminoimidazole + ADP + Phosphate + 2 H+  (cytosol)
   Genes: bmul:NP80_2763

32. IMP 1,2-hydrolase (decyclizing), EC 2.1.2.3, 3.5.4.10
   FAICAR => H2O + IMP  (cytosol)
   Genes: bmul:NP80_725

33. IMP dehydrogenase, EC 1.1.1.205
   IMP + H2O + NAD <=> XMP + NADH + H+  (cytosol)
   Genes: mmil:sm9_1399 or tpep:A0127_03025 or mfe:Mefer_1507 or bmj:BMULJ_01962

34. Xanthosine 5'-Phosphate Phosphohydrolase, EC 3.1.3.5
   H2O + XMP => Xanthosine + Phosphate  (cytosol)
   Genes: bmul:NP80_3505 or actn:L083_1198 or hip:CGSHiEE_04680 or bln:Blon_2163 or bmul:NP80_1883

35. Gmp Synthetase, EC 6.3.4.1, 6.3.5.2
   ATP + NH3 + XMP => PPi + AMP + 3 H+ + GMP  (cytosol)
   Genes: bmul:NP80_201 or bmj:BMULJ_01960

36. GMP synthase, EC 6.3.5.2
   H2O + ATP + L-Glutamine + XMP => PPi + AMP + L-Glutamate + 3 H+ + GMP  (cytosol)
   Genes: bmul:NP80_201 or bmj:BMULJ_01960

37. 5'-AMP nucleotidase, EC 3.1.3.5, 3.1.3.99
   H2O + IMP <=> Inosine + Phosphate  (cytosol)
   Genes: bmul:NP80_3505 or actn:L083_1198 or hip:CGSHiEE_04680 or bln:Blon_2163 or bmul:NP80_1883

38. ADENYLOSUCCINATE-SYNTHASE-RXN, EC 6.3.4.4
   GTP + L-Aspartate + IMP => Phosphate + GDP + 2 H+ + Adenylosuccinate  (cytosol)
   Genes: bmul:NP80_5383 or bmul:NP80_1861

39. Adp-Ribose Pyrophosphatase, EC 3.6.1.-, 3.6.1.13, 3.6.1.21
   ADPribose + H2O => AMP + 2 H+ + ribose-5-phosphate  (cytosol)
   Genes: ape:APE_2080.1 or bmul:NP80_2355 or sfa:Sfla_1990

40. Sulfate Adenylyltransferase, EC 2.7.7.4
   PPi + APS => Sulfate + ATP  (cytosol)
   Genes: mtea:DK419_27425 or brk:CWS35_01960 or mfu:LILAB_19380 or pmob:HG718_01310 or mee:DA075_27050 or slac:SKTS_36270 or nio:NITINOP_1277 or nmv:NITMOv2_0338 or bmul:NP80_2616 or rpe:RPE_1761 or rey:O5Y_00635 or bmul:NP80_2615

41. Adenylylsulfate Kinase, EC 2.7.1.25
   ATP + APS <=> 3-phosphoadenylylsulfate + ADP + H+  (cytosol)
   Genes: brk:CWS35_01960 or mfu:LILAB_19380 or pmob:HG718_01310 or nio:NITINOP_1277 or nmv:NITMOv2_0338 or bmul:NP80_2282 or rpe:RPE_1761 or rey:O5Y_00635

42. APS:ATP adenylyltransferase, EC 2.7.7.53
   ATP + APS => AppppA + Sulfate + H+  (cytosol)
   Genes: acto:C3V41_07755 or mmal:CKJ54_13250 or pho:PH1001

43. Bis(5'-Nucleosyl)-Tetraphosphatase (Symmetrical), EC 3.6.1.41
   H2O + AppppA <=> 2 ADP  (cytosol)
   Genes: bmul:NP80_881 or psd:DSC_05425

44. P1,P4-Bis(5'-Adenosyl)-Tetraphosphate Adenylohydrolase, EC 3.6.1.17, 3.6.1.61
   H2O + AppppA <=> ATP + AMP + H+  (cytosol)
   Genes: spiu:SPICUR_01430

45. ADP:ATP adenylyltransferase, EC 2.7.7.53
   ATP + ADP => Phosphate + H+ + AppppA  (cytosol)
   Genes: acto:C3V41_07755 or mmal:CKJ54_13250 or pho:PH1001

46. 3.6.4.9-RXN, EC 3.6.1.15, 3.6.1.3, 3.6.1.5
   H2O + ATP => ADP + Phosphate + H+  (cytosol)
   Genes: gps:C427_1952 or hha:Hhal_2185 or rsm:CMR15_10119 or glj:GKIL_2027 or bmul:NP80_3253 or rub:GBA63_18945 or mrb:Mrub_0296 or nwr:E3U44_12035 or ges:VT84_08615

47. 5'-Nucleotidase, EC 3.1.3.5
   H2O + AMP => Adenosine + Phosphate  (cytosol)
   Genes: bmul:NP80_3505 or actn:L083_1198 or hip:CGSHiEE_04680 or bln:Blon_2163 or bmul:NP80_1883

48. Purine Nucleoside Phosphorylase, EC 2.4.2.1
   Phosphate + Adenosine <=> Adenine + Ribose 1-phosphate  (cytosol)
   Genes: bmul:NP80_4509

49. ADENPRIBOSYLTRAN-RXN, EC 2.4.2.7, 2.4.2.8
   PRPP + Adenine => PPi + AMP + H+  (cytosol)
   Genes: bcj:BCAL0820 or bmj:BMULJ_00443 or syf:Synpcc7942_2454

50. Adenine aminohydrolase, EC 3.5.4.2
   H2O + H+ + Adenine <=> NH3 + HYXN  (cytosol)
   Genes: acin:CBP34_04590 or bcn:Bcen_0541 or bmj:BMULJ_00865

51. Hypoxanthine:Nad+ Oxidoreductase, EC 1.17.1.4
   HYXN + H2O + NAD <=> NADH + H+ + XAN  (cytosol)
   Genes: bmk:DM80_1970 or bmul:NP80_4416 or bce:BC3165 or bmul:NP80_847 or mta:Moth_1960 or bmul:NP80_3074 or bmul:NP80_848 or bmul:NP80_3075

52. Xanthine Dehydrogenase, EC 1.1.1.204, 1.17.1.4
   XAN + H2O + NAD <=> Urate + NADH + H+  (cytosol)
   Genes: bmk:DM80_1970 or bmul:NP80_4416 or bce:BC3165 or bmul:NP80_847 or mta:Moth_1960 or bmul:NP80_3074 or bmul:NP80_848 or bmul:NP80_3075

53. Urate,Nadh:Oxygen Oxidoreductase (5-Hydroxyisourate Forming), EC 1.14.13.113
   NADH + O2 + H+ + Urate => 5-Hydroxyisourate + H2O + NAD  (cytosol)
   Genes: bmul:NP80_3619 or kgy:EHF36_08190 or bfd:NCTC4823_00228

54. Hydroxyisourate Hydrolase, EC 3.5.2.17
   H2O + 5-Hydroxyisourate <=> H+ + 5-Hydroxy-2-oxo-4-ureido-2,5-dihydro-1H-imidazole-5-carboxylate  (cytosol)
   Genes: bmu:Bmul_1312

55. Allantoin Synthetase, EC 4.1.1.-
   5-Hydroxy-2-oxo-4-ureido-2,5-dihydro-1H-imidazole-5-carboxylate + H+ => Allantoin + CO2  (cytosol)
   Genes: bmul:NP80_2027

56. (S)(+)-Allantoin racemase, EC 5.1.99.3
   Allantoin <=> (R)-Allantoin  (cytosol)
   Genes: bmul:NP80_2029

57. Xmp:Pyrophosphate Phosphoribosyltransferase, EC 2.4.2.22, 2.4.2.8
   PRPP + XAN => PPi + H+ + XMP  (cytosol)
   Genes: bmj:BMULJ_00443 or cha:CHAB381_0833

58. Xanthosine:Orthophosphate Ribosyltransferase, EC 2.4.2.-, 2.4.2.1
   XAN + Ribose 1-phosphate => Phosphate + Xanthosine  (cytosol)
   Genes: bmul:NP80_4509

59. Hypoxanthine Phosphoribosyltransferase, EC 2.4.2.8
   PRPP + HYXN => PPi + H+ + IMP  (cytosol)
   Genes: bmj:BMULJ_00443

60. Inosine:Phosphate Alpha-D-Ribosyltransferase, EC 2.4.2.1, 2.4.2.15
   HYXN + Ribose 1-phosphate => Phosphate + Inosine  (cytosol)
   Genes: bmul:NP80_4509

61. Amp Phosphoribohydrolase, EC 3.2.2.4
   H2O + AMP <=> alpha-D-Ribose 5-phosphate + Adenine  (cytosol)
   Genes: cola:DBO93_11300 or bmul:NP80_3835

62. Purine Nucleoside Phosphorylase, EC 2.4.2.1, 2.4.2.15
   Guanine + Ribose 1-phosphate => Phosphate + Guanosine  (cytosol)
   Genes: bmul:NP80_4509

63. ADENOSINE-KINASE-RXN, EC 2.7.1.20, 2.7.1.74
   ATP + Adenosine => ADP + AMP + H+  (cytosol)
   Genes: bmul:NP80_637

64. 2'-Deoxyadenosine 5'-monophosphate phosphohydrolase, EC 3.1.3.5
   dAMP + H2O => Deoxyadenosine + Phosphate  (cytosol)
   Genes: bmul:NP80_3505 or actn:L083_1198 or hip:CGSHiEE_04680 or bln:Blon_2163 or bmul:NP80_1883

65. Glutamine Ribosylpyrophosphate 5-Phosphate Amidotransferase, EC 2.4.2.14
   H2O + L-Glutamine + PRPP => PPi + L-Glutamate + H+ + 5-Phosphoribosylamine  (cytosol)
   Genes: bmu:Bmul_4615

66. Phosphoribosylglycinamide Synthetase, EC 6.3.4.13
   5-Phosphoribosylamine + ATP + Glycine => GAR + ADP + Phosphate + H+  (cytosol)
   Genes: bmul:NP80_2417

67. Gtp Diphosphokinase, EC 2.7.6.5
   ATP + GTP <=> Guanosine 5'-triphosphate,3'-diphosphate + AMP + 2 H+  (cytosol)
   Genes: bmul:NP80_1004 or sor:SOR_1745 or bmj:BMULJ_00837 or bmul:NP80_5396 or bmul:NP80_1553

68. Guanosine-5'-Triphosphate,3'-Diphosphate Pyrophosphatase, EC 3.6.1.11, 3.6.1.40
   H2O + Guanosine 5'-triphosphate,3'-diphosphate => Guanosine 3',5'-bis(diphosphate) + Phosphate + H+  (cytosol)
   Genes: tav:G4V39_10830 or bmk:DM80_345 or tid:Thein_0147

69. Guanosine-3',5'-bis(diphosphate) 3'-pyrophosphohydrolase, EC 3.1.7.2
   H2O + Guanosine 3',5'-bis(diphosphate) => PPi + GDP  (cytosol)
   Genes: bmj:BMULJ_00837 or bmul:NP80_5396

70. 5-carboxyamino-1-(5-phospho-D-ribosyl)imidazole carboxymutase, EC 5.4.99.18
   5'-Phosphoribosyl-4-carboxy-5-aminoimidazole => 5-phosphoribosyl-5-carboxyaminoimidazole + H+  (cytosol)
   Genes: bmul:NP80_2764

71. GTP diphosphohydrolase (diphosphate-forming), EC 3.6.1.19, 3.6.1.8
   H2O + GTP => PPi + 2 H+ + GMP  (cytosol)
   Genes: bmul:NP80_1085 or gct:GC56T3_0826 or pbq:C3V37_07720 or noh:G5V57_13955

72. Adenylokinase, EC 2.7.4.3
   ATP + AMP + H+ <=> 2 ADP  (cytosol)
   Genes: bmj:BMULJ_02512

73. Phosphoribosylaminoimidazole-Succinocarboxamide Synthetase, EC 6.3.2.6
   ATP + L-Aspartate + 5'-Phosphoribosyl-4-carboxy-5-aminoimidazole => ADP + Phosphate + 2 H+ + SAICAR  (cytosol)
   Genes: bmj:BMULJ_02587

74. Guanine Deaminase, EC 3.5.4.3
   H2O + H+ + Guanine => NH3 + XAN  (cytosol)
   Genes: bos:BSY19_1804 or bmul:NP80_1115

75. P1,P4-Bis(5'-nucleosyl)-tetraphosphate nucleotidohydrolase, EC 3.6.1.17
   XppppX + H2O => H+ + XMP + XTP  (cytosol)
   Genes: spiu:SPICUR_01430

76. XTP pyrophosphohydrolase, EC 3.6.1.-, 3.6.1.19, 3.6.1.66
   XTP + H2O => PPi + 2 H+ + XMP  (cytosol)
   Genes: bmul:NP80_1085 or gct:GC56T3_0826 or pbq:C3V37_07720 or noh:G5V57_13955

77. Bis(5'-Nucleosyl)-Tetraphosphatase (Asymmetrical), EC 3.6.1.17
   GppppG + H2O => GTP + H+ + GMP  (cytosol)
   Genes: spiu:SPICUR_01430

78. 2',3'-Cyclic GMP 3'-nucleotidohydrolase, EC 3.1.4.16
   2',3'-Cyclic GMP + H2O <=> Gp + H+  (cytosol)
   Genes: bmul:NP80_3016

79. 3'-nucleotidase (GMP), EC 3.1.3.6
   H2O + Gp => Phosphate + Guanosine  (cytosol)
   Genes: bmul:NP80_3016

80. 2',3'-Cyclic AMP 3'-nucleotidohydrolase, EC 3.1.4.16
   2',3'-Cyclic AMP + H2O <=> 3'-AMP + H+  (cytosol)
   Genes: bmul:NP80_3016

81. 3'-Adenosine monophosphate phosphohydrolase, EC 3.1.3.6
   H2O + 3'-AMP => Phosphate + Adenosine  (cytosol)
   Genes: bmul:NP80_3016

82. ATP:IDP phosphotransferase, EC 2.7.4.6
   ATP + IDP <=> ADP + ITP  (cytosol)
   Genes: bmj:BMULJ_01783

83. Inosine 5'-triphosphate pyrophosphohydrolase, EC 3.6.1.-, 3.6.1.19, 3.6.1.8
   ITP + H2O => PPi + 2 H+ + IMP  (cytosol)
   Genes: bmul:NP80_1085 or gct:GC56T3_0826 or pbq:C3V37_07720 or noh:G5V57_13955

84. ATP:ADP phosphatransferase
   =>
   Genes: bmj:BMULJ_01783 Closed in the default model.

85. Gdp Phosphotransferase, EC 2.7.4.6
   ATP + GDP <=> ADP + GTP  (cytosol)
   Genes: bmj:BMULJ_01783

86. Atp:Didp Phosphotransferase, EC 2.7.4.6
   dIDP + ATP <=> dITP + ADP  (cytosol)
   Genes: bmj:BMULJ_01783

87. 2'-Deoxyinosine-5'-triphosphate pyrophosphohydrolase, EC 3.6.1.-, 3.6.1.19
   dITP + H2O => dIMP + PPi + 2 H+  (cytosol)
   Genes: bmul:NP80_1085 or gct:GC56T3_0826 or pbq:C3V37_07720 or noh:G5V57_13955